metebolic_model_Methylocystis_parvus (xinlia/BuildGEM): Folate biosynthesis
Organism: an organism or community that the file does not name
14 reactions and 10 genes.
The model file names no subsystems; reactions are grouped by the subsystem or pathway that their identifiers have in BiGG, VMH, KEGG or MetaCyc, so a group may be only a fragment of its pathway.

reaction | equation | compartment | EC | gene rule | PMID
rxn01257_c0: chorismate:L-glutamine aminotransferase | L-Glutamine + Chorismate ⇌ L-Glutamate + ADC | cytosol | 2.6.1.85 | O5O_RS0112325 and O5O_RS0112330 | -
rxn01603_c0: 7,8-dihydropteroate:L-glutamate ligase (ADP-forming) | ATP + L-Glutamate + Dihydropteroate → ADP + Phosphate + H+ + Dihydrofolate | cytosol | 6.3.2.17, 6.3.2.12 | O5O_RS0113820 | -
rxn00689_c0: Tetrahydrofolate:L-glutamate gamma-ligase (ADP-forming) | ATP + L-Glutamate + Tetrahydrofolate → ADP + Phosphate + H+ + THF-L-glutamate | cytosol | 6.3.2.17 | O5O_RS0113820 | -
rxn03841_c0: 4-amino-4-deoxychorismate pyruvate-lyase | ADC → Pyruvate + H+ + ABEE | cytosol | 4.1.3.38 | O5O_RS0112325 and O5O_RS0112330 | -
rxn02201_c0: 2-amino-4-hydroxy-6-hydroxymethyl-7,8-dihydropteridine-diphosphate:4-aminobenzoate 2-amino-4-hydroxydihydropteridine-6-methenyltransferase | ABEE + 2-Amino-4-hydroxy-6-hydroxymethyl-7-8-dihydropteridinediphosphate → PPi + H+ + Dihydropteroate | cytosol | 2.5.1.15 | O5O_RS0115100 or O5O_RS0115095 | -
rxn02200_c0: 2-amino-4-hydroxy-6-hydroxymethyl-7,8-dihydropteridine:4-aminobenzoate 2-amino-4-hydroxydihydropteridine-6-methenyltransferase | ABEE + 6-hydroxymethyl dihydropterin ⇌ H2O + Dihydropteroate | cytosol | 2.5.1.15 | O5O_RS0115100 or O5O_RS0115095 | -
rxn00302_c0: GTP 8,9-hydrolase | H2O + GTP → Formamidopyrimidine nucleoside triphosphate | cytosol | 3.5.4.16 | O5O_RS0122340 and O5O_RS0115285 | -
rxn03419_c0: formamidopyrimidine nucleoside triphosphate amidohydrolase | H2O + Formamidopyrimidine nucleoside triphosphate ⇌ Formate + H+ + 2,5-Diaminopyrimidine nucleoside triphosphate | cytosol | 3.5.4.16 | O5O_RS0122340 and O5O_RS0115285 | -
rxn03421_c0: 2,5-Diaminopyrimidine nucleoside triphosphate mutase | 2,5-Diaminopyrimidine nucleoside triphosphate ⇌ 2,5-Diamino-6-(5'-triphosphoryl-3',4'-trihydroxy-2'-oxopentyl)- amino-4-oxopyrimidine | cytosol | 3.5.4.16 | O5O_RS0122340 and O5O_RS0115285 | -
rxn03174_c0: 2-Amino-4-hydroxy-6-(erythro-1,2,3-trihydroxypropyl) dihydropteridine triphosphate hydrolase | 2,5-Diamino-6-(5'-triphosphoryl-3',4'-trihydroxy-2'-oxopentyl)- amino-4-oxopyrimidine → H2O + 7,8-Dihydroneopterin 3'-triphosphate | cytosol | 3.5.4.16 | O5O_RS0122340 and O5O_RS0115285 | -
rxn03167_c0: 2-Amino-4-hydroxy-6-(erythro-1,2,3-trihydroxypropyl) dihydropteridine triphosphate phosphohydrolase (alkaline optimum) | 3 H2O + 7,8-Dihydroneopterin 3'-triphosphate → 3 Phosphate + 3 H+ + Dihydroneopterin | cytosol | 3.1.3.1 | O5O_RS0119310 | -
rxn02504_c0: 2-amino-4-hydroxy-6-(D-erythro-1,2,3-trihydroxypropyl)-7,8-dihydropteridine glycolaldehyde-lyase | Dihydroneopterin ⇌ Glycolaldehyde + 6-hydroxymethyl dihydropterin | cytosol | 4.1.2.25 | O5O_RS0113825 | -
rxn02503_c0: ATP:2-amino-4-hydroxy-6-hydroxymethyl-7,8-dihydropteridine 6'-pyrophosphotransferase | ATP + 6-hydroxymethyl dihydropterin → AMP + H+ + 2-Amino-4-hydroxy-6-hydroxymethyl-7-8-dihydropteridinediphosphate | cytosol | 2.7.6.3 | O5O_RS0115095 | -
rxn07436_c0: 7-aminomethyl-7-carbaguanine:NADP+ oxidoreductase | 2 NADP + Base Q ⇌ 2 NADPH + 3 H+ + 7-Cyano-7-deazaguanine | cytosol | 1.7.1.13 | O5O_RS0111375 | -

Genes: O5O_RS0115100, O5O_RS0115095, O5O_RS0113825, O5O_RS0122340, O5O_RS0115285, O5O_RS0119310, O5O_RS0112325, O5O_RS0112330, O5O_RS0113820, O5O_RS0111375